One subsystem of Model Exported from COBRA Toolbox (hongzhonglu/yeast_GEM_multi_omics_analysis), a genome-scale metabolic model of Saccharomyces cerevisiae S288C: 39 reactions and 12 genes.

1. glycogen vacuolar 'transport' via autophagy
   glycogen (s_0773) => glycogen (s_0774)  (cytoplasm)

2. L-arganine transport
   H+ (s_0802) + L-arginine (s_0965) => H+ (s_0794) + L-arginine (s_0968)  (cytoplasm)
   Genes: YPQ1 [YOL092W] or VBA2 [YBR293W]

3. L-asparagine transport
   H+ (s_0802) + L-asparagine (s_0969) => H+ (s_0794) + L-asparagine (s_0972)  (cytoplasm)
   Genes: AVT1 [YJR001W]

4. L-cystine transport
   H+ (s_0802) + L-cystine (s_0985) => H+ (s_0794) + L-cystine (s_0984)  (cytoplasm)
   Genes: ERS1 [YCR075C]

5. L-glutamine transport
   H+ (s_0802) + L-glutamine (s_0999) => H+ (s_0794) + L-glutamine (s_1002)  (cytoplasm)
   Genes: AVT1 [YJR001W]

6. L-histidine transport, vacuolar
   H+ (s_0802) + L-histidine (s_1006) => H+ (s_0794) + L-histidine (s_1009)  (cytoplasm)
   Genes: YPQ1 [YOL092W] or VBA2 [YBR293W] or VBA3 [YCL069W] or VBA1 [YMR088C]

7. L-lysine transport
   H+ (s_0802) + L-lysine (s_1025) => H+ (s_0794) + L-lysine (s_1028)  (cytoplasm)
   Genes: YPQ1 [YOL092W] or VBA2 [YBR293W] or VBA3 [YCL069W] or VBA1 [YMR088C]

8. putrescine transport
   H+ (s_0802) + putrescine (s_1389) <=> H+ (s_0794) + putrescine (s_1391)  (cytoplasm)
   Genes: TPO1 [YLL028W] or TPO4 [YOR273C]

9. spermidine transport
   H+ (s_0802) + spermidine (s_1439) <=> H+ (s_0794) + spermidine (s_1441)  (cytoplasm)
   Genes: TPO1 [YLL028W] or TPO4 [YOR273C]

10. spermine transport
   H+ (s_0802) + spermine (s_1442) <=> H+ (s_0794) + spermine (s_1444)  (cytoplasm)
   Genes: TPO2 [YGR138C] or TPO1 [YLL028W] or TPO4 [YOR273C] or TPO3 [YPR156C]

11. H+ diffusion
   H+ (s_0794) <=> H+ (s_0802)  (cytoplasm)

12. trehalose vacuolar transport
   trehalose (s_1520) <=> trehalose (s_1522)  (cytoplasm)

13. water diffusion
   H2O (s_0803) <=> H2O (s_0810)  (cytoplasm)

14. Calcium-transporting ATPase 2 (EC 3.6.3.8) (Vacuolar Ca(2+)-ATPase)
   H2O + Ca(2+) + ATP => H+ + phosphate + Ca(2+) + ADP  (cytoplasm)
   Genes: PMC1 [YGL006W]
   Note: added after new annotation (PR #142)

15. L-alanyl-L-glutamate transport in via proton symport
   H+ (s_0794) + Ala-Glu (s_4038) <=> H+ (s_0802) + Ala-Glu (s_4039)  (cytoplasm)

16. Ala-Thr transport via proton symport
   H+ (s_0794) + Ala-Thr (s_4041) <=> H+ (s_0802) + Ala-Thr (s_4042)  (cytoplasm)
   Note: added after the Biolog update (PR #149); Ala-Thr_N Source

17. Gly-Met transport via proton symport
   H+ (s_0794) + Gly-Met (s_4086) <=> H+ (s_0802) + Gly-Met (s_4087)  (cytoplasm)

18. Gly-Gln transport via proton symport
   H+ (s_0794) + Gly-Gln (s_4057) <=> H+ (s_0802) + Gly-Gln (s_4058)  (cytoplasm)

19. Ala-Gln transport via proton symport
   H+ (s_0794) + Ala-Gln (s_4035) <=> H+ (s_0802) + Ala-Gln (s_4036)  (cytoplasm)

20. Ala-His transport via proton symport
   H+ (s_0794) + Ala-His (s_4051) <=> H+ (s_0802) + Ala-His (s_4052)  (cytoplasm)

21. ala-L-asp-L transport via proton symport
   H+ (s_0794) + Ala-Asp (s_4120) <=> H+ (s_0802) + Ala-Asp (s_4121)  (cytoplasm)

22. Gly-Glu transport via proton symport (cytosol to vacuole)
   H+ (s_0794) + Gly-Glu (s_4060) <=> H+ (s_0802) + Gly-Glu (s_4061)  (cytoplasm)
   Note: added after the Biolog update (PR #149); Gly-Glu_N Source

23. L-methionine transport, vacuoluar
   L-methionine (s_1029) <=> L-methionine (s_3758)  (cytoplasm)
   Note: added after the Biolog update (PR #149); L-methionine_N Source

24. L-threonine transport, vacuoluar
   L-threonine (s_1045) <=> L-threonine (s_4043)  (cytoplasm)
   Note: added after the Biolog update (PR #149); L-threonine_N Source

25. Met-Ala transport via proton symport (cytosol to vacuole)
   H+ (s_0794) + Met-Ala (s_4144) <=> H+ (s_0802) + Met-Ala (s_3757)  (cytoplasm)
   Note: added after the Biolog update (PR #149); Met-Ala_N Source

26. Ala-Leu transport via proton symport (cytosol to vacuole)
   H+ (s_0794) + Ala-Leu (s_4169) <=> H+ (s_0802) + Ala-Leu (s_3840)  (cytoplasm)
   Note: added after the Biolog update (PR #149); Ala-Leu_N Source

27. L-alanylglycine transport via proton antiport
   H+ (s_0794) + Ala-Gly (s_4171) <=> H+ (s_0802) + Ala-Gly (s_3838)  (cytoplasm)

28. Gly-Asn transport via proton symport
   H+ (s_0794) + Gly-Asn (s_4054) <=> H+ (s_0802) + Gly-Asn (s_4055)  (cytoplasm)
   Note: added after the Biolog update (PR #149); Gly-Asn_N Source

29. L-alanine transport in via proton symport
   H+ (s_0794) + L-alanine (s_0955) <=> H+ (s_0802) + L-alanine (s_3759)  (cytoplasm)

30. Glycine transport (vacuole)
   H+ (s_0794) + L-glycine (s_1003) <=> H+ (s_0802) + L-glycine (s_3839)  (cytoplasm)

31. ATP transport
   ATP (s_0434) + ADP (s_3883) <=> ADP (s_0394) + ATP (s_3881)  (cytoplasm)

32. D-mannose 6-phosphate transport
   D-mannose 6-phosphate (s_0574) <=> D-mannose 6-phosphate (s_3898)  (cytoplasm)

33. polyphosphate transport, v-c
   H+ (s_0802) + polyphosphate (s_4290) <=> H+ (s_0794) + polyphosphate (s_4018)  (cytoplasm)
   Note: Volatile esters and polyphosphate curation (PR #337)

34. L-isoleucine transport
   L-isoleucine (s_1019) <=> L-isoleucine (s_1016)  (cytoplasm)
   Genes: ATG22 [YCL038C]

35. L-isoleucine transport
   H+ (s_0802) + L-isoleucine (s_1016) => H+ (s_0794) + L-isoleucine (s_1019)  (cytoplasm)
   Genes: AVT1 [YJR001W]

36. L-leucine transport, vacuoluar
   L-leucine (s_1024) <=> L-leucine (s_1021)  (cytoplasm)
   Genes: ATG22 [YCL038C]

37. L-leucine transport, vacuoluar
   H+ (s_0802) + L-leucine (s_1021) => H+ (s_0794) + L-leucine (s_1024)  (cytoplasm)
   Genes: AVT1 [YJR001W]

38. L-tyrosine transport
   L-tyrosine (s_1055) <=> L-tyrosine (s_1051)  (cytoplasm)
   Genes: ATG22 [YCL038C]

39. L-tyrosine transport
   H+ (s_0802) + L-tyrosine (s_1051) => H+ (s_0794) + L-tyrosine (s_1055)  (cytoplasm)
   Genes: VBA2 [YBR293W] or AVT1 [YJR001W]

Subsystem: Transport [c, v]